One subsystem of Lactobacillus plantarum strain Lp510 (Tjmoutinho/Lactobacillus), a genome-scale metabolic model of Lactiplantibacillus plantarum: 8 reactions and 10 genes.
The model file names no subsystems; reactions are grouped by the subsystem or pathway that their identifiers have in BiGG, VMH, KEGG or MetaCyc, so a group may be only a fragment of its pathway.

reaction | equation | compartment | EC | gene rule | PMID
Nicotinamide amidohydrolase | H2O + Nicotinamide => NH3 + Niacin | cytosol | 3.5.1.19, 3.5.1.4 | 1590_._587_._peg_._1741 | -
Nicotinate D-ribonucleotide:diphosphate phosphoribosyltransferase | PPi + Nicotinate ribonucleotide <=> PRPP + Niacin | cytosol | 2.4.2.11 | 1590_._587_._peg_._1876 or 1590_._587_._peg_._2775 or 1590_._587_._peg_._3120 | -
Nicotinate-nucleotide:pyrophosphate phosphoribosyltransferase (carboxylating) | H+ + PRPP + Quinolinate => CO2 + PPi + Nicotinate ribonucleotide | cytosol | 2.4.2.19 | 1590_._587_._peg_._425 | -
ATP:nicotinamide-nucleotide adenylyltransferase | ATP + Nicotinate ribonucleotide <=> PPi + Deamido-NAD | cytosol | 2.7.7.1, 2.7.7.18 | 1590_._587_._peg_._791 or 1590_._587_._peg_._791 | -
deamido-NAD+:ammonia ligase (AMP-forming) | ATP + NH3 + Deamido-NAD => NAD + PPi + AMP + 2 H+ | cytosol | 6.3.1.5, 6.3.5.1 | 1590_._587_._peg_._3121 | -
ATP:N-ribosylnicotinamide 5'-phosphotransferase | ATP + N-Ribosylnicotinamide <=> ADP + H+ + Nicotinamide ribonucleotide | cytosol | 2.7.1.22 | 1590_._587_._peg_._1218 or 1590_._587_._peg_._3390 | -
ATP:nicotinamide-nucleotide adenylyltransferase | ATP + Nicotinamide ribonucleotide <=> NAD + PPi | cytosol | 2.7.7.1, 2.7.7.18 | 1590_._587_._peg_._791 | -
ATP:NAD+ 2'-phosphotransferase | ATP + NAD <=> NADP + ADP + H+ | cytosol | 2.7.1.23 | 1590_._587_._peg_._1396 | -

Genes: 1590_._587_._peg_._425, 1590_._587_._peg_._1741, 1590_._587_._peg_._791, 1590_._587_._peg_._1876, 1590_._587_._peg_._2775, 1590_._587_._peg_._3120, 1590_._587_._peg_._1218, 1590_._587_._peg_._3390, 1590_._587_._peg_._1396, 1590_._587_._peg_._3121

Subsystem: Nicotinate and nicotinamide metabolism